EMBL GEMs Roseburia inulinivorans DSM 16841: Threonine and Lysine Metabolism
Organism: Roseburia inulinivorans DSM 16841
13 reactions and 10 genes.
The model file names no subsystems; reactions are grouped by the subsystem or pathway that their identifiers have in BiGG, VMH, KEGG or MetaCyc, so a group may be only a fragment of its pathway.

1. Aspartate kinase, EC 2.7.2.4
   L-Aspartate + ATP ⇌ 4-Phospho-L-aspartate + ADP  (cytosol)
   Genes: LK408_RS03445

2. L-allo-threonine dehydrogenase, EC 1.1.1.381
   L-Allo-threonine + NADP+ ⇌ L-2-Amino-3-oxobutanoate + H+ + NADPH  (cytosol)

3. Homoserine dehydrogenase (NADPH), EC 1.1.1.3
   L-Homoserine + NADP+ ⇌ L-Aspartate 4-semialdehyde + H+ + NADPH  (cytosol)
   Genes: WP_081453887.1

4. Dihydrodipicolinate synthase
   L-Aspartate 4-semialdehyde + Pyruvate → 2,3-Dihydrodipicolinate + H+ + 2 H2O  (cytosol)
   Genes: dapA

5. Dihydrodipicolinate reductase (NADPH), EC 1.3.1.26
   2,3-Dihydrodipicolinate + H+ + NADPH → NADP+ + 2,3,4,5-Tetrahydrodipicolinate  (cytosol)
   Genes: dapB

6. Tetrahydrodipicolinate succinylase, EC 2.3.1.117
   H2O + Succinyl-CoA + 2,3,4,5-Tetrahydrodipicolinate → CoA + N-Succinyl-2-L-amino-6-oxoheptanedioate  (cytosol)
   Genes: LK408_RS20255

7. Succinyldiaminopimelate transaminase, EC 2.6.1.17
   2-Oxoglutarate + N-Succinyl-LL-2,6-diaminoheptanedioate ⇌ L-Glutamate + N-Succinyl-2-L-amino-6-oxoheptanedioate  (cytosol)

8. Homoserine kinase, EC 2.7.1.39
   ATP + L-Homoserine → ADP + H+ + O-Phospho-L-homoserine  (cytosol)

9. Threonine synthase, EC 4.2.3.1
   H2O + O-Phospho-L-homoserine → Phosphate + L-Threonine  (cytosol)
   Genes: thrC

10. Succinyl-diaminopimelate desuccinylase, EC 3.5.1.18
   H2O + N-Succinyl-LL-2,6-diaminoheptanedioate → LL-2,6-Diaminoheptanedioate + Succinate  (cytosol)
   Genes: WP_044927545.1

11. Diaminopimelate epimerase, EC 5.1.1.7
   LL-2,6-Diaminoheptanedioate ⇌ Meso-2,6-Diaminoheptanedioate  (cytosol)
   Genes: dapF or dapF

12. Diaminopimelate decarboxylase, EC 4.1.1.20
   Meso-2,6-Diaminoheptanedioate + H+ → CO2 + L-Lysine  (cytosol)
   Genes: LK408_RS14260

13. Lysine decarboxylase, EC 4.1.1.18
   H+ + L-Lysine → 1,5-Diaminopentane + CO2  (cytosol)
   Genes: LK408_RS19615